KBase model GCF_000014225.1: Methane metabolism
Organism: Paraglaciecola sp. T6c
3 reactions and 4 genes.
The model file names no subsystems; reactions are grouped by the subsystem or pathway that their identifiers have in BiGG, VMH, KEGG or MetaCyc, so a group may be only a fragment of its pathway.

1. ATP:D-fructose-6-phosphate 1-phosphotransferase, EC 2.7.1.11
   ATP + D-fructose-6-phosphate ⇌ ADP + H+ + D-fructose-1,6-bisphosphate  (cytosol)
   Genes: PATL_RS13275 and PATL_RS10655

2. D-Fructose-1,6-bisphosphate 1-phosphohydrolase, EC 3.1.3.11
   H2O + D-fructose-1,6-bisphosphate → Phosphate + D-fructose-6-phosphate  (cytosol)
   Genes: PATL_RS01240

3. D-fructose-1,6-bisphosphate D-glyceraldehyde-3-phosphate-lyase (glycerone-phosphate-forming), EC 4.1.2.13
   D-fructose-1,6-bisphosphate ⇌ Glycerone-phosphate + Glyceraldehyde3-phosphate  (cytosol)
   Genes: PATL_RS17055